# Biosynthesis of secondary metabolites - Mycobacterium tuberculosis Erdman = ATCC 35801 (part 1 of 3)
KEGG pathway mtn01110
Organism: Mycobacterium tuberculosis Erdman = ATCC 35801 (Prokaryotes > Bacteria > Actinomycetota > Mycobacterium)
The steps and any description are KEGG's general ones. This genome's genes are matched to them by orthology.
Class: Pathway map

Valine/isoleucine biosynthesis, pyruvate => valine / 2-oxobutanoate => isoleucine (module M00019, complete in this genome):
1. Pyruvate <=> (S)-2-Acetolactate. (S)-2-Acetolactate + CO2 <=> 2 Pyruvate (R00226, EC 2.2.1.6). Catalysed by acetolactate synthase I/II/III large subunit: ilvB1 (ERDMAN_3292), ilvB2 (ERDMAN_3811), ilvX (ERDMAN_3851); acetolactate synthase I/III small subunit: ilvH (ERDMAN_3291).
2. (S)-2-Acetolactate <=> 3-Hydroxy-3-methyl-2-oxobutanoic acid (R05071, EC 1.1.1.86). Catalysed by ketol-acid reductoisomerase: ilvC (ERDMAN_3290).
3. 3-Hydroxy-3-methyl-2-oxobutanoic acid <=> (R)-2,3-Dihydroxy-3-methylbutanoate. (R)-2,3-Dihydroxy-3-methylbutanoate + NADP+ <=> 3-Hydroxy-3-methyl-2-oxobutanoic acid + NADPH + H+ (R04440, EC 1.1.1.86). Catalysed by ketol-acid reductoisomerase: ilvC.
  Alternative to steps 2-3: (S)-2-Acetolactate => (R)-2,3-Dihydroxy-3-methylbutanoate. (R)-2,3-Dihydroxy-3-methylbutanoate + NADP+ <=> (S)-2-Acetolactate + NADPH + H+ (R04439, EC 1.1.1.86). Catalysed by ketol-acid reductoisomerase: ilvC.
4. (R)-2,3-Dihydroxy-3-methylbutanoate <=> 3-Methyl-2-oxobutanoic acid. (R)-2,3-Dihydroxy-3-methylbutanoate <=> 3-Methyl-2-oxobutanoic acid + H2O (R04441, EC 4.2.1.9). Catalysed by dihydroxy-acid dehydratase: ilvD (ERDMAN_0214).
5. 3-Methyl-2-oxobutanoic acid <=> L-Valine. L-Valine + 2-Oxoglutarate <=> 3-Methyl-2-oxobutanoic acid + L-Glutamate (R01214, EC 2.6.1.42). Catalysed by branched-chain amino acid aminotransferase: ilvE (ERDMAN_2428).
6. New starting compound: 2-Oxobutanoate <=> (S)-2-Aceto-2-hydroxybutanoate. Pyruvate + 2-Oxobutanoate <=> (S)-2-Aceto-2-hydroxybutanoate + CO2 (R08648, EC 2.2.1.6). Catalysed by acetolactate synthase I/II/III large subunit: ilvB1, ilvB2, ilvX; acetolactate synthase I/III small subunit: ilvH.
7. (S)-2-Aceto-2-hydroxybutanoate <=> (R)-3-Hydroxy-3-methyl-2-oxopentanoate (R05069, EC 1.1.1.86). Catalysed by ketol-acid reductoisomerase: ilvC.
8. (R)-3-Hydroxy-3-methyl-2-oxopentanoate <=> (R)-2,3-Dihydroxy-3-methylpentanoate. (R)-2,3-Dihydroxy-3-methylpentanoate + NADP+ <=> (R)-3-Hydroxy-3-methyl-2-oxopentanoate + NADPH + H+ (R05068, EC 1.1.1.86). Catalysed by ketol-acid reductoisomerase: ilvC.
9. (R)-2,3-Dihydroxy-3-methylpentanoate <=> (S)-3-Methyl-2-oxopentanoic acid. (R)-2,3-Dihydroxy-3-methylpentanoate <=> (S)-3-Methyl-2-oxopentanoic acid + H2O (R05070, EC 4.2.1.9). Catalysed by dihydroxy-acid dehydratase: ilvD.
10. (S)-3-Methyl-2-oxopentanoic acid <=> L-Isoleucine. L-Isoleucine + 2-Oxoglutarate <=> (S)-3-Methyl-2-oxopentanoic acid + L-Glutamate (R02199, EC 2.6.1.42). Catalysed by branched-chain amino acid aminotransferase: ilvE.

Histidine biosynthesis, PRPP => histidine (module M00026, complete in this genome):
1. 5-Phospho-alpha-D-ribose 1-diphosphate <=> 1-(5-Phospho-D-ribosyl)-ATP. 1-(5-Phospho-D-ribosyl)-ATP + Diphosphate <=> ATP + 5-Phospho-alpha-D-ribose 1-diphosphate (R01071, EC 2.4.2.17). Catalysed by ATP phosphoribosyltransferase: hisG (ERDMAN_2337).
2. 1-(5-Phospho-D-ribosyl)-ATP <=> Phosphoribosyl-AMP. 1-(5-Phospho-D-ribosyl)-ATP + H2O <=> Phosphoribosyl-AMP + Diphosphate (R04035, EC 3.6.1.31). Catalysed by phosphoribosyl-ATP pyrophosphohydrolase: hisE (ERDMAN_2338).
3. Phosphoribosyl-AMP <=> 5-(5-Phospho-D-ribosylaminoformimino)-1-(5-phosphoribosyl)-imidazole-4-carboxamide. Phosphoribosyl-AMP + H2O <=> 5-(5-Phospho-D-ribosylaminoformimino)-1-(5-phosphoribosyl)-imidazole-4-carboxamide (R04037, EC 3.5.4.19). Catalysed by phosphoribosyl-AMP cyclohydrolase: hisI (ERDMAN_1766).
4. 5-(5-Phospho-D-ribosylaminoformimino)-1-(5-phosphoribosyl)-imidazole-4-carboxamide <=> N-(5'-Phospho-D-1'-ribulosylformimino)-5-amino-1-(5''-phospho-D-ribosyl)-4-imidazolecarboxamide (R04640, EC 5.3.1.16). Catalysed by phosphoribosyl isomerase A: hisA (ERDMAN_1763).
5. N-(5'-Phospho-D-1'-ribulosylformimino)-5-amino-1-(5''-phospho-D-ribosyl)-4-imidazolecarboxamide <=> D-erythro-1-(Imidazol-4-yl)glycerol 3-phosphate. N-(5'-Phospho-D-1'-ribulosylformimino)-5-amino-1-(5''-phospho-D-ribosyl)-4-imidazolecarboxamide + L-Glutamine <=> D-erythro-1-(Imidazol-4-yl)glycerol 3-phosphate + 1-(5'-Phosphoribosyl)-5-amino-4-imidazolecarboxamide + L-Glutamate (R04558, EC 4.3.2.10). Catalysed by imidazole glycerol-phosphate synthase subunit HisF: hisF (ERDMAN_1765); imidazole glycerol-phosphate synthase subunit HisH: hisH (ERDMAN_1762).
6. D-erythro-1-(Imidazol-4-yl)glycerol 3-phosphate <=> 3-(Imidazol-4-yl)-2-oxopropyl phosphate. D-erythro-1-(Imidazol-4-yl)glycerol 3-phosphate <=> 3-(Imidazol-4-yl)-2-oxopropyl phosphate + H2O (R03457, EC 4.2.1.19). Catalysed by imidazoleglycerol-phosphate dehydratase: hisB (ERDMAN_1761).
7. 3-(Imidazol-4-yl)-2-oxopropyl phosphate <=> L-Histidinol phosphate. L-Histidinol phosphate + 2-Oxoglutarate <=> 3-(Imidazol-4-yl)-2-oxopropyl phosphate + L-Glutamate (R03243, EC 2.6.1.9). Catalysed by histidinol-phosphate aminotransferase: hisC1 (ERDMAN_1760), cobC (ERDMAN_2452), hisC2 (ERDMAN_4137).
8. L-Histidinol phosphate <=> L-Histidinol. L-Histidinol phosphate + H2O <=> L-Histidinol + Orthophosphate (R03013, EC 3.1.3.15). Catalysed by histidinol-phosphatase: ERDMAN_3437.
9. L-Histidinol <=> L-Histidinal. L-Histidinol + NAD+ <=> L-Histidinal + NADH + H+ (R03012, EC 1.1.1.23). Catalysed by histidinol dehydrogenase: hisD (ERDMAN_1759).
10. L-Histidinal <=> L-Histidine. L-Histidinal + H2O + NAD+ <=> L-Histidine + NADH + H+ (R01163, EC 1.1.1.23). Catalysed by histidinol dehydrogenase: hisD.

C5 isoprenoid biosynthesis, non-mevalonate pathway (module M00096, complete in this genome):
1. D-Glyceraldehyde 3-phosphate + Pyruvate <=> 1-Deoxy-D-xylulose 5-phosphate. Pyruvate + D-Glyceraldehyde 3-phosphate <=> 1-Deoxy-D-xylulose 5-phosphate + CO2 (R05636, EC 2.2.1.7). Catalysed by 1-deoxy-D-xylulose-5-phosphate synthase: dxs1 (ERDMAN_2944), dxs2 (ERDMAN_3700).
2. 1-Deoxy-D-xylulose 5-phosphate <=> 2-C-Methyl-D-erythritol 4-phosphate. 2-C-Methyl-D-erythritol 4-phosphate + NADP+ <=> 1-Deoxy-D-xylulose 5-phosphate + NADPH + H+ (R05688, EC 1.1.1.267). Catalysed by 1-deoxy-D-xylulose-5-phosphate reductoisomerase: dxr (ERDMAN_3147).
3. 2-C-Methyl-D-erythritol 4-phosphate <=> 4-(Cytidine 5'-diphospho)-2-C-methyl-D-erythritol. 2-C-Methyl-D-erythritol 4-phosphate + CTP <=> 4-(Cytidine 5'-diphospho)-2-C-methyl-D-erythritol + Diphosphate (R05633, EC 2.7.7.60). Catalysed by 2-C-methyl-D-erythritol 4-phosphate cytidylyltransferase: ispD (ERDMAN_3930).
4. 4-(Cytidine 5'-diphospho)-2-C-methyl-D-erythritol <=> 2-Phospho-4-(cytidine 5'-diphospho)-2-C-methyl-D-erythritol. 4-(Cytidine 5'-diphospho)-2-C-methyl-D-erythritol + ATP <=> 2-Phospho-4-(cytidine 5'-diphospho)-2-C-methyl-D-erythritol + ADP (R05634, EC 2.7.1.148). Catalysed by 4-diphosphocytidyl-2-C-methyl-D-erythritol kinase: ispE (ERDMAN_1124).
5. 2-Phospho-4-(cytidine 5'-diphospho)-2-C-methyl-D-erythritol <=> 2-C-Methyl-D-erythritol 2,4-cyclodiphosphate. 2-Phospho-4-(cytidine 5'-diphospho)-2-C-methyl-D-erythritol <=> 2-C-Methyl-D-erythritol 2,4-cyclodiphosphate + CMP (R05637, EC 4.6.1.12). Catalysed by 2-C-methyl-D-erythritol 2,4-cyclodiphosphate synthase: ispF (ERDMAN_3929).
6. 2-C-Methyl-D-erythritol 2,4-cyclodiphosphate <=> 1-Hydroxy-2-methyl-2-butenyl 4-diphosphate. 2-C-Methyl-D-erythritol 2,4-cyclodiphosphate + 2 Reduced ferredoxin <=> 1-Hydroxy-2-methyl-2-butenyl 4-diphosphate + H2O + 2 Oxidized ferredoxin (R08689, EC 1.17.7.1). Catalysed by (E)-4-hydroxy-3-methylbut-2-enyl-diphosphate synthase: ispG (ERDMAN_3145). Alternatively: 1-Hydroxy-2-methyl-2-butenyl 4-diphosphate + H2O + Oxidized flavodoxin <=> 2-C-Methyl-D-erythritol 2,4-cyclodiphosphate + Reduced flavodoxin (R10859, EC 1.17.7.3). Catalysed by (E)-4-hydroxy-3-methylbut-2-enyl-diphosphate synthase: ispG.
7. 1-Hydroxy-2-methyl-2-butenyl 4-diphosphate <=> Isopentenyl diphosphate. 1-Hydroxy-2-methyl-2-butenyl 4-diphosphate + 2 Reduced ferredoxin + 2 H+ <=> Isopentenyl diphosphate + 2 Oxidized ferredoxin + H2O (R05884, EC 1.17.7.4). Catalysed by 4-hydroxy-3-methylbut-2-en-1-yl diphosphate reductase: ispH (ERDMAN_1243), lytB1 (ERDMAN_3701).
8. Isopentenyl diphosphate <=> Dimethylallyl diphosphate (R01123, EC 5.3.3.2). Catalysed by isopentenyl-diphosphate Delta-isomerase: idi (ERDMAN_1922).

Siroheme biosynthesis, glutamyl-tRNA => siroheme (module M00846, complete in this genome):
1. L-Glutamyl-tRNA(Glu) <=> (S)-4-Amino-5-oxopentanoate. L-Glutamyl-tRNA(Glu) + NADPH + H+ <=> (S)-4-Amino-5-oxopentanoate + tRNA(Glu) + NADP+ (R04109, EC 1.2.1.70). Catalysed by glutamyl-tRNA reductase: hemA (ERDMAN_0559).
2. (S)-4-Amino-5-oxopentanoate <=> 5-Aminolevulinate. 5-Aminolevulinate <=> (S)-4-Amino-5-oxopentanoate (R02272, EC 5.4.3.8). Catalysed by glutamate-1-semialdehyde 2,1-aminomutase: hemL (ERDMAN_0575).
3. 5-Aminolevulinate <=> Porphobilinogen. 2 5-Aminolevulinate <=> Porphobilinogen + 2 H2O (R00036, EC 4.2.1.24). Catalysed by porphobilinogen synthase: hemB (ERDMAN_0562).
4. Porphobilinogen <=> Hydroxymethylbilane. 4 Porphobilinogen + H2O <=> Hydroxymethylbilane + 4 Ammonia (R00084, EC 2.5.1.61). Catalysed by hydroxymethylbilane synthase: hemC (ERDMAN_0560).
5. Hydroxymethylbilane <=> Uroporphyrinogen III. Hydroxymethylbilane <=> Uroporphyrinogen III + H2O (R03165, EC 4.2.1.75). Catalysed by uroporphyrinogen-III synthase: ERDMAN_0288; uroporphyrinogen III methyltransferase / synthase: hemD (ERDMAN_0561).
6. Uroporphyrinogen III <=> Precorrin 2. 2 S-Adenosyl-L-methionine + Uroporphyrinogen III <=> 2 S-Adenosyl-L-homocysteine + Precorrin 2 (R03194, EC 2.1.1.107). Catalysed by uroporphyrin-III C-methyltransferase / precorrin-2 dehydrogenase / sirohydrochlorin ferrochelatase: cysG (ERDMAN_3122); uroporphyrinogen III methyltransferase / synthase: hemD.
7. Precorrin 2 <=> Sirohydrochlorin. Precorrin 2 + NAD+ <=> Sirohydrochlorin + NADH + H+ (R03947, EC 1.3.1.76). Catalysed by uroporphyrin-III C-methyltransferase / precorrin-2 dehydrogenase / sirohydrochlorin ferrochelatase: cysG.
8. Sirohydrochlorin <=> Siroheme. Siroheme + 2 H+ <=> Fe2+ + Sirohydrochlorin (R02864, EC 4.99.1.4). Catalysed by uroporphyrin-III C-methyltransferase / precorrin-2 dehydrogenase / sirohydrochlorin ferrochelatase: cysG.

Glyoxylate cycle (module M00012, complete in this genome):
1. Acetyl-CoA + Oxaloacetate <=> Citrate. Citrate + CoA <=> Acetyl-CoA + H2O + Oxaloacetate (R00351, EC 2.3.3.1, 2.3.3.5). Catalysed by citrate synthase: citA (ERDMAN_0984), gltA (ERDMAN_0991), gltA1 (ERDMAN_1267).
2. Citrate <=> cis-Aconitate. Citrate <=> cis-Aconitate + H2O (R01325, EC 4.2.1.3). Catalysed by aconitate hydratase: acn (ERDMAN_1643).
3. cis-Aconitate <=> Isocitrate. Isocitrate <=> cis-Aconitate + H2O (R01900, EC 4.2.1.3). Catalysed by aconitate hydratase: acn.
4. Isocitrate <=> Glyoxylate. Isocitrate <=> Succinate + Glyoxylate (R00479, EC 4.1.3.1). Catalysed by isocitrate/methylisocitrate lyase: icl (ERDMAN_0512), aceAb (ERDMAN_2108).
5. Acetyl-CoA + Glyoxylate <=> (S)-Malate. (S)-Malate + CoA <=> Acetyl-CoA + H2O + Glyoxylate (R00472, EC 2.3.3.9). Catalysed by malate synthase: glcB (ERDMAN_2026).
6. (S)-Malate <=> Oxaloacetate. (S)-Malate + NAD+ <=> Oxaloacetate + NADH + H+ (R00342, EC 1.1.1.37). Catalysed by malate dehydrogenase: mdh (ERDMAN_1386).

Threonine biosynthesis, aspartate => homoserine => threonine (module M00018, complete in this genome):
1. L-Aspartate <=> 4-Phospho-L-aspartate. ATP + L-Aspartate <=> ADP + 4-Phospho-L-aspartate (R00480, EC 2.7.2.4). Catalysed by aspartate kinase: ask (ERDMAN_4063).
2. 4-Phospho-L-aspartate <=> L-Aspartate 4-semialdehyde. L-Aspartate 4-semialdehyde + Orthophosphate + NADP+ <=> 4-Phospho-L-aspartate + NADPH + H+ (R02291, EC 1.2.1.11). Catalysed by aspartate-semialdehyde dehydrogenase: asd (ERDMAN_4062).
3. L-Aspartate 4-semialdehyde <=> L-Homoserine. L-Homoserine + NAD+ <=> L-Aspartate 4-semialdehyde + NADH + H+ (R01773, EC 1.1.1.3). Catalysed by homoserine dehydrogenase: thrA (ERDMAN_1446). Alternatively: L-Homoserine + NADP+ <=> L-Aspartate 4-semialdehyde + NADPH + H+ (R01775, EC 1.1.1.3). Catalysed by homoserine dehydrogenase: thrA.
4. L-Homoserine <=> O-Phospho-L-homoserine. ATP + L-Homoserine <=> ADP + O-Phospho-L-homoserine (R01771, EC 2.7.1.39). Catalysed by homoserine kinase: thrB (ERDMAN_1449).
5. O-Phospho-L-homoserine <=> L-Threonine. O-Phospho-L-homoserine + H2O <=> L-Threonine + Orthophosphate (R01466, EC 4.2.3.1). Catalysed by threonine synthase: thrC (ERDMAN_1447).

Ornithine-ammonia cycle (module M00978, complete in this genome):
1. Ammonia <=> L-Glutamine. ATP + L-Glutamate + Ammonia <=> ADP + Orthophosphate + L-Glutamine (R00253, EC 6.3.1.2). Catalysed by glutamine synthetase: glnA3 (ERDMAN_2070), glnA1 (ERDMAN_2439), glnA2 (ERDMAN_2441), glnA4 (ERDMAN_3137).
2. L-Glutamine <=> Carbamoyl phosphate. 2 ATP + L-Glutamine + HCO3- + H2O <=> 2 ADP + Orthophosphate + L-Glutamate + Carbamoyl phosphate (R00575, EC 6.3.5.5). Catalysed by carbamoyl-phosphate synthase large subunit: carB (ERDMAN_1542); carbamoyl-phosphate synthase small subunit: carA (ERDMAN_1541).
3. Carbamoyl phosphate <=> L-Citrulline. Carbamoyl phosphate + L-Ornithine <=> Orthophosphate + L-Citrulline (R01398, EC 2.1.3.3). Catalysed by ornithine carbamoyltransferase: argF (ERDMAN_1823).
4. L-Citrulline <=> N-(L-Arginino)succinate. ATP + L-Citrulline + L-Aspartate <=> AMP + Diphosphate + N-(L-Arginino)succinate (R01954, EC 6.3.4.5). Catalysed by argininosuccinate synthase: argG (ERDMAN_1825).
5. N-(L-Arginino)succinate <=> L-Arginine. N-(L-Arginino)succinate <=> Fumarate + L-Arginine (R01086, EC 4.3.2.1). Catalysed by argininosuccinate lyase: argH (ERDMAN_1826).
6. L-Arginine <=> CO2 + Ammonia. L-Arginine + 2 H2O <=> L-Ornithine + CO2 + 2 Ammonia (R13308, EC 3.5.3.27). Catalysed by arginine dihydrolase: ERDMAN_2545.

Pantothenate biosynthesis, valine/L-aspartate => pantothenate (module M00119, complete in this genome):
1. L-Valine <=> 3-Methyl-2-oxobutanoic acid. Reaction R01214 (ilvE), as in step 5 of module M00019.
2. 3-Methyl-2-oxobutanoic acid <=> 2-Dehydropantoate. 5,10-Methylenetetrahydrofolate + 3-Methyl-2-oxobutanoic acid + H2O <=> Tetrahydrofolate + 2-Dehydropantoate (R01226, EC 2.1.2.11). Catalysed by 3-methyl-2-oxobutanoate hydroxymethyltransferase: panB (ERDMAN_2445).
3. 2-Dehydropantoate <=> (R)-Pantoate. (R)-Pantoate + NADP+ <=> 2-Dehydropantoate + NADPH + H+ (R02472, EC 1.1.1.169). Catalysed by 2-dehydropantoate 2-reductase: ERDMAN_2831.
4. New starting compound: L-Aspartate <=> beta-Alanine. L-Aspartate <=> beta-Alanine + CO2 (R00489, EC 4.1.1.11, 4.1.1.15). Catalysed by aspartate 1-decarboxylase: panD (ERDMAN_3948); glutamate decarboxylase: gadB (ERDMAN_3759).
5. (R)-Pantoate + beta-Alanine <=> Pantothenate. ATP + (R)-Pantoate + beta-Alanine <=> AMP + Diphosphate + Pantothenate (R02473, EC 6.3.2.1). Catalysed by pantoate--beta-alanine ligase: panC (ERDMAN_3949).

Leucine biosynthesis, 2-oxoisovalerate => 2-oxoisocaproate (module M00432, complete in this genome):
1. 3-Methyl-2-oxobutanoic acid + Acetyl-CoA <=> alpha-Isopropylmalate. alpha-Isopropylmalate + CoA <=> Acetyl-CoA + 3-Methyl-2-oxobutanoic acid + H2O (R01213, EC 2.3.3.13). Catalysed by 2-isopropylmalate synthase: leuA (ERDMAN_4064).
2. alpha-Isopropylmalate <=> (2R,3S)-3-Isopropylmalate. alpha-Isopropylmalate <=> 2-Isopropylmaleate + H2O (R03968, EC 4.2.1.33). Catalysed by 3-isopropylmalate/(R)-2-methylmalate dehydratase large subunit: leuC (ERDMAN_3274); 3-isopropylmalate/(R)-2-methylmalate dehydratase small subunit: leuD (ERDMAN_3273). Then: (2R,3S)-3-Isopropylmalate <=> 2-Isopropylmaleate + H2O (R04001, EC 4.2.1.33). Catalysed by 3-isopropylmalate/(R)-2-methylmalate dehydratase large subunit: leuC; 3-isopropylmalate/(R)-2-methylmalate dehydratase small subunit: leuD.
3. (2R,3S)-3-Isopropylmalate => 4-Methyl-2-oxopentanoate. (2R,3S)-3-Isopropylmalate + NAD+ <=> (2S)-2-Isopropyl-3-oxosuccinate + NADH + H+ (R04426, EC 1.1.1.85). Catalysed by 3-isopropylmalate dehydrogenase: leuB (ERDMAN_3282). Then: 4-Methyl-2-oxopentanoate + CO2 <=> (2S)-2-Isopropyl-3-oxosuccinate (R01652). Non-enzymatic.

dTDP-L-Rha biosynthesis, Glc-1P => dTDP-L-Rha (module M00793, complete in this genome):
1. D-Glucose 1-phosphate <=> dTDP-glucose. dTTP + D-Glucose 1-phosphate <=> Diphosphate + dTDP-glucose (R02328, EC 2.7.7.24). Catalysed by glucose-1-phosphate thymidylyltransferase: rmlA (ERDMAN_0369).
2. dTDP-glucose <=> dTDP-4-oxo-6-deoxy-D-glucose. dTDP-glucose <=> dTDP-4-oxo-6-deoxy-D-glucose + H2O (R06513, EC 4.2.1.46). Catalysed by dTDP-glucose 4,6-dehydratase: rmlB (ERDMAN_3791), ERDMAN_4150.
3. dTDP-4-oxo-6-deoxy-D-glucose <=> dTDP-4-dehydro-beta-L-rhamnose (R06514, EC 5.1.3.13). Catalysed by dTDP-4-dehydrorhamnose 3,5-epimerase: rmlC (ERDMAN_3792).
4. dTDP-4-dehydro-beta-L-rhamnose <=> dTDP-L-rhamnose. dTDP-L-rhamnose + NADP+ <=> dTDP-4-dehydro-beta-L-rhamnose + NADPH + H+ (R02777, EC 1.1.1.133). Catalysed by dTDP-4-dehydrorhamnose reductase: rmlD (ERDMAN_3582).

C10-C20 isoprenoid biosynthesis, bacteria (module M00364, complete in this genome):
1. Dimethylallyl diphosphate + Isopentenyl diphosphate <=> Geranyl diphosphate. Dimethylallyl diphosphate + Isopentenyl diphosphate <=> Diphosphate + Geranyl diphosphate (R01658, EC 2.5.1.1). Catalysed by geranylgeranyl diphosphate synthase, type I: idsA2 (ERDMAN_2390), idsB (ERDMAN_3702), idsA1 (ERDMAN_3718).
2. Geranyl diphosphate + Isopentenyl diphosphate <=> trans,trans-Farnesyl diphosphate. Geranyl diphosphate + Isopentenyl diphosphate <=> Diphosphate + trans,trans-Farnesyl diphosphate (R02003, EC 2.5.1.10). Catalysed by geranylgeranyl diphosphate synthase, type I: idsA2, idsB, idsA1.
3. trans,trans-Farnesyl diphosphate + Isopentenyl diphosphate <=> Geranylgeranyl diphosphate. trans,trans-Farnesyl diphosphate + Isopentenyl diphosphate <=> Diphosphate + Geranylgeranyl diphosphate (R02061, EC 2.5.1.29). Catalysed by geranylgeranyl diphosphate synthase, type I: idsA2, idsB, idsA1.

Ergothioneine biosynthesis, bacteria, histidine => ergothioneine (module M01062, complete in this genome):
1. L-Glutamate + L-Cysteine => gamma-L-Glutamyl-L-cysteine. ATP + L-Glutamate + L-Cysteine <=> ADP + Orthophosphate + gamma-L-Glutamyl-L-cysteine (R00894, EC 6.3.2.2). Catalysed by glutamate---cysteine ligase: gshA (ERDMAN_4057).
2. New starting compound: L-Histidine => Hercynine. L-Histidine + 3 S-Adenosyl-L-methionine + H+ <=> Hercynine + 3 S-Adenosyl-L-homocysteine (R01169, EC 2.1.1.44). Catalysed by L-histidine Nalpha-methyltransferase: ERDMAN_4054.
3. gamma-L-Glutamyl-L-cysteine + Hercynine => gamma-L-Glutamyl-S-(hercyn-2-yl)-L-cysteine S-oxide. Hercynine + gamma-L-Glutamyl-L-cysteine + Oxygen <=> gamma-L-Glutamyl-S-(hercyn-2-yl)-L-cysteine S-oxide + H2O (R11013, EC 1.14.99.50). Catalysed by gamma-glutamyl hercynylcysteine S-oxide synthase: ERDMAN_4056.
4. gamma-L-Glutamyl-S-(hercyn-2-yl)-L-cysteine S-oxide => S-(Hercyn-2-yl)-L-cysteine S-oxide. gamma-L-Glutamyl-S-(hercyn-2-yl)-L-cysteine S-oxide + H2O <=> S-(Hercyn-2-yl)-L-cysteine S-oxide + L-Glutamate (R11021, EC 3.5.1.118). Catalysed by gamma-glutamyl hercynylcysteine S-oxide hydrolase: ERDMAN_4055.
5. S-(Hercyn-2-yl)-L-cysteine S-oxide => Ergothioneine. S-(Hercyn-2-yl)-L-cysteine S-oxide + Reduced acceptor <=> Ergothioneine + Pyruvate + Ammonia + Acceptor (R11023, EC 4.4.1.36). Catalysed by hercynylcysteine S-oxide lyase: ERDMAN_4053.

Cysteine biosynthesis, serine => cysteine (module M00021, complete in this genome):
1. L-Serine <=> O-Acetyl-L-serine. L-Serine + Acetyl-CoA <=> O-Acetyl-L-serine + CoA (R00586, EC 2.3.1.30). Catalysed by serine O-acetyltransferase: cysE (ERDMAN_2561).
2. O-Acetyl-L-serine + Hydrogen sulfide <=> L-Cysteine. O-Acetyl-L-serine + Hydrogen sulfide <=> L-Cysteine + Acetate (R00897, EC 2.5.1.47). Catalysed by cysteine synthase: cysK1 (ERDMAN_2560), ERDMAN_4034.

Heme biosynthesis, plants and bacteria, glutamate => heme (module M00121, partly present):
1. L-Glutamate <=> L-Glutamyl-tRNA(Glu). tRNA(Glu) + L-Glutamate + ATP <=> L-Glutamyl-tRNA(Glu) + Diphosphate + AMP (R05578, EC 6.1.1.17). Catalysed by glutamyl-tRNA synthetase: gltX (ERDMAN_3280).
2. L-Glutamyl-tRNA(Glu) <=> (S)-4-Amino-5-oxopentanoate. Reaction R04109 (hemA), as in step 1 of module M00846.
3. (S)-4-Amino-5-oxopentanoate <=> 5-Aminolevulinate. Reaction R02272 (hemL), as in step 2 of module M00846.
4. 5-Aminolevulinate <=> Porphobilinogen. Reaction R00036 (hemB), as in step 3 of module M00846.
5. Porphobilinogen <=> Hydroxymethylbilane. Reaction R00084 (hemC), as in step 4 of module M00846.
6. Hydroxymethylbilane <=> Uroporphyrinogen III. Reaction R03165 (ERDMAN_0288, hemD), as in step 5 of module M00846.
7. Uroporphyrinogen III <=> Coproporphyrinogen III. Uroporphyrinogen III <=> Coproporphyrinogen III + 4 CO2 (R03197, EC 4.1.1.37). Catalysed by uroporphyrinogen decarboxylase: hemE (ERDMAN_2940).
8. Coproporphyrinogen III <=> Protoporphyrinogen IX. Reaction R03220 or R06895. No gene is listed for this step.
9. Protoporphyrinogen IX <=> Protoporphyrin. Protoporphyrinogen IX + 3 Oxygen <=> Protoporphyrin + 3 Hydrogen peroxide (R03222, EC 1.3.3.4). Catalysed by protoporphyrinogen/coproporphyrinogen III oxidase: hemY (ERDMAN_2939).
10. Protoporphyrin <=> Heme. Protoporphyrin + Fe2+ <=> Heme + 2 H+ (R00310, EC 4.98.1.1). Catalysed by protoporphyrin/coproporphyrin ferrochelatase: hemH (ERDMAN_1653).

Riboflavin biosynthesis, plants and bacteria, GTP => riboflavin/FMN/FAD (module M00125, partly present):
1. GTP <=> 2,5-Diamino-6-(5-phospho-D-ribosylamino)pyrimidin-4(3H)-one. GTP + 4 H2O <=> Formate + 2,5-Diamino-6-(5-phospho-D-ribosylamino)pyrimidin-4(3H)-one + 2 Orthophosphate (R00425, EC 3.5.4.25). Catalysed by 3,4-dihydroxy 2-butanone 4-phosphate synthase / GTP cyclohydrolase II: ribA2 (ERDMAN_1574), ribA1 (ERDMAN_2137).
2. 2,5-Diamino-6-(5-phospho-D-ribosylamino)pyrimidin-4(3H)-one <=> 5-Amino-6-(5'-phosphoribosylamino)uracil. 2,5-Diamino-6-(5-phospho-D-ribosylamino)pyrimidin-4(3H)-one + H2O <=> 5-Amino-6-(5'-phosphoribosylamino)uracil + Ammonia (R03459, EC 3.5.4.26). Catalysed by diaminohydroxyphosphoribosylaminopyrimidine deaminase / 5-amino-6-(5-phosphoribosylamino)uracil reductase: ribG (ERDMAN_1568).
3. 5-Amino-6-(5'-phosphoribosylamino)uracil <=> 5-Amino-6-(5'-phospho-D-ribitylamino)uracil. 5-Amino-6-(5'-phospho-D-ribitylamino)uracil + NADP+ <=> 5-Amino-6-(5'-phosphoribosylamino)uracil + NADPH + H+ (R03458, EC 1.1.1.193). Catalysed by diaminohydroxyphosphoribosylaminopyrimidine deaminase / 5-amino-6-(5-phosphoribosylamino)uracil reductase: ribG.
4. 5-Amino-6-(5'-phospho-D-ribitylamino)uracil <=> 5-Amino-6-(1-D-ribitylamino)uracil. Reaction R07280. No gene is listed for this step.
5. New starting compound: D-Ribulose 5-phosphate <=> L-3,4-Dihydroxybutan-2-one 4-phosphate. D-Ribulose 5-phosphate <=> L-3,4-Dihydroxybutan-2-one 4-phosphate + Formate (R07281, EC 4.1.99.12). Catalysed by 3,4-dihydroxy 2-butanone 4-phosphate synthase / GTP cyclohydrolase II: ribA2, ribA1.
6. 5-Amino-6-(1-D-ribitylamino)uracil + L-3,4-Dihydroxybutan-2-one 4-phosphate <=> 6,7-Dimethyl-8-(D-ribityl)lumazine. 5-Amino-6-(1-D-ribitylamino)uracil + L-3,4-Dihydroxybutan-2-one 4-phosphate <=> 6,7-Dimethyl-8-(D-ribityl)lumazine + 2 H2O + Orthophosphate (R04457, EC 2.5.1.78). Catalysed by 6,7-dimethyl-8-ribityllumazine synthase: ribH (ERDMAN_1575).
7. 6,7-Dimethyl-8-(D-ribityl)lumazine <=> Riboflavin. 2 6,7-Dimethyl-8-(D-ribityl)lumazine <=> Riboflavin + 5-Amino-6-(1-D-ribitylamino)uracil (R00066, EC 2.5.1.9). Catalysed by riboflavin synthase: ribC (ERDMAN_1571).
8. Riboflavin <=> FMN. ATP + Riboflavin <=> ADP + FMN (R00549, EC 2.7.1.26). Catalysed by riboflavin kinase / FMN adenylyltransferase: ribF (ERDMAN_3052).
9. FMN <=> FAD. ATP + FMN <=> Diphosphate + FAD (R00161, EC 2.7.7.2). Catalysed by riboflavin kinase / FMN adenylyltransferase: ribF.

Menaquinone biosynthesis, chorismate (+ polyprenyl-PP) => menaquinol (module M00116, partly present):
1. Chorismate <=> Isochorismate (R01717, EC 5.4.4.2). Catalysed by isochorismate synthase: entC (ERDMAN_3528).
2. Isochorismate <=> 2-Succinyl-5-enolpyruvyl-6-hydroxy-3-cyclohexene-1-carboxylate. Isochorismate + 2-Oxoglutarate <=> 2-Succinyl-5-enolpyruvyl-6-hydroxy-3-cyclohexene-1-carboxylate + CO2 (R08165, EC 2.2.1.9). Catalysed by 2-succinyl-5-enolpyruvyl-6-hydroxy-3-cyclohexene-1-carboxylate synthase: menD (ERDMAN_0608).
3. 2-Succinyl-5-enolpyruvyl-6-hydroxy-3-cyclohexene-1-carboxylate <=> (1R,6R)-6-Hydroxy-2-succinylcyclohexa-2,4-diene-1-carboxylate. Reaction R08166. No gene is listed for this step.
4. (1R,6R)-6-Hydroxy-2-succinylcyclohexa-2,4-diene-1-carboxylate <=> 2-Succinylbenzoate. 2-Succinylbenzoate + H2O <=> (1R,6R)-6-Hydroxy-2-succinylcyclohexa-2,4-diene-1-carboxylate (R04031, EC 4.2.1.113). Catalysed by o-succinylbenzoate synthase: menC (ERDMAN_0606).
5. 2-Succinylbenzoate <=> 2-Succinylbenzoyl-CoA. ATP + 2-Succinylbenzoate + CoA <=> AMP + Diphosphate + 2-Succinylbenzoyl-CoA (R04030, EC 6.2.1.26). Catalysed by o-succinylbenzoate---CoA ligase: menE (ERDMAN_0594).
6. 2-Succinylbenzoyl-CoA <=> 1,4-Dihydroxy-2-naphthoyl-CoA. 2-Succinylbenzoyl-CoA <=> 1,4-Dihydroxy-2-naphthoyl-CoA + H2O (R07263, EC 4.1.3.36). Catalysed by naphthoate synthase: menB (ERDMAN_0600).
7. 1,4-Dihydroxy-2-naphthoyl-CoA <=> 1,4-Dihydroxy-2-naphthoate. 1,4-Dihydroxy-2-naphthoyl-CoA + H2O <=> 1,4-Dihydroxy-2-naphthoate + CoA (R07262, EC 3.1.2.28). Catalysed by 1,4-dihydroxy-2-naphthoyl-CoA hydrolase: ERDMAN_2036.
8. 1,4-Dihydroxy-2-naphthoate + all-trans-Polyprenyl diphosphate <=> Demethylmenaquinol. all-trans-Polyprenyl diphosphate + 1,4-Dihydroxy-2-naphthoate <=> Demethylmenaquinol + Diphosphate + CO2 (R10757, EC 2.5.1.74). Catalysed by 1,4-dihydroxy-2-naphthoate polyprenyltransferase: menA (ERDMAN_0586).
9. Demethylmenaquinol <=> Menaquinol. Demethylmenaquinol + S-Adenosyl-L-methionine <=> Menaquinol + S-Adenosyl-L-homocysteine (R09736, EC 2.1.1.163). Catalysed by demethylmenaquinone methyltransferase / 2-methoxy-6-polyprenyl-1,4-benzoquinol methylase: ubiE (ERDMAN_0611).

Lysine biosynthesis, DAP aminotransferase pathway, aspartate => lysine (module M00527, partly present):
1. L-Aspartate <=> 4-Phospho-L-aspartate. Reaction R00480 (ask), as in step 1 of module M00018.
2. 4-Phospho-L-aspartate <=> L-Aspartate 4-semialdehyde. Reaction R02291 (asd), as in step 2 of module M00018.
3. L-Aspartate 4-semialdehyde <=> (2S,4S)-4-Hydroxy-2,3,4,5-tetrahydrodipicolinate. L-Aspartate 4-semialdehyde + Pyruvate <=> (2S,4S)-4-Hydroxy-2,3,4,5-tetrahydrodipicolinate + H2O (R10147, EC 4.3.3.7). Catalysed by 4-hydroxy-tetrahydrodipicolinate synthase: dapA (ERDMAN_3018).
4. (2S,4S)-4-Hydroxy-2,3,4,5-tetrahydrodipicolinate <=> 2,3,4,5-Tetrahydrodipicolinate. 2,3,4,5-Tetrahydrodipicolinate + NAD+ + H2O <=> (2S,4S)-4-Hydroxy-2,3,4,5-tetrahydrodipicolinate + NADH + H+ (R04198, EC 1.17.1.8). Catalysed by 4-hydroxy-tetrahydrodipicolinate reductase: dapB (ERDMAN_3039). Alternatively: 2,3,4,5-Tetrahydrodipicolinate + NADP+ + H2O <=> (2S,4S)-4-Hydroxy-2,3,4,5-tetrahydrodipicolinate + NADPH + H+ (R04199, EC 1.17.1.8). Catalysed by 4-hydroxy-tetrahydrodipicolinate reductase: dapB.
5. 2,3,4,5-Tetrahydrodipicolinate <=> LL-2,6-Diaminoheptanedioate. Reaction R07613. No gene is listed for this step.
6. LL-2,6-Diaminoheptanedioate <=> meso-2,6-Diaminoheptanedioate (R02735, EC 5.1.1.7). Catalysed by diaminopimelate epimerase: dapF (ERDMAN_2987).
7. meso-2,6-Diaminoheptanedioate <=> L-Lysine. meso-2,6-Diaminoheptanedioate <=> L-Lysine + CO2 (R00451, EC 4.1.1.20). Catalysed by diaminopimelate decarboxylase: lysA (ERDMAN_1445).

Shikimate pathway, phosphoenolpyruvate + erythrose-4P => chorismate (module M00022, partly present):
1. Phosphoenolpyruvate + D-Erythrose 4-phosphate <=> 2-Dehydro-3-deoxy-D-arabino-heptonate 7-phosphate. Phosphoenolpyruvate + D-Erythrose 4-phosphate + H2O <=> 2-Dehydro-3-deoxy-D-arabino-heptonate 7-phosphate + Orthophosphate (R01826, EC 2.5.1.54). Catalysed by 3-deoxy-7-phosphoheptulonate synthase: aroG (ERDMAN_2395).
2. 2-Dehydro-3-deoxy-D-arabino-heptonate 7-phosphate <=> 3-Dehydroquinate. 2-Dehydro-3-deoxy-D-arabino-heptonate 7-phosphate <=> 3-Dehydroquinate + Orthophosphate (R03083, EC 4.2.3.4). Catalysed by 3-dehydroquinate synthase: aroB (ERDMAN_2794).
3. 3-Dehydroquinate <=> 3-Dehydroshikimate. 3-Dehydroquinate <=> 3-Dehydroshikimate + H2O (R03084, EC 4.2.1.10). Catalysed by 3-dehydroquinate dehydratase II: aroD (ERDMAN_2793).
4. 3-Dehydroshikimate <=> Shikimate. Reaction R02413. No gene is listed for this step.
5. Shikimate <=> Shikimate 3-phosphate. ATP + Shikimate <=> ADP + Shikimate 3-phosphate (R02412, EC 2.7.1.71). Catalysed by shikimate kinase: aroK (ERDMAN_2795).
6. Shikimate 3-phosphate <=> 5-O-(1-Carboxyvinyl)-3-phosphoshikimate. Phosphoenolpyruvate + Shikimate 3-phosphate <=> Orthophosphate + 5-O-(1-Carboxyvinyl)-3-phosphoshikimate (R03460, EC 2.5.1.19). Catalysed by 3-phosphoshikimate 1-carboxyvinyltransferase: aroA (ERDMAN_3540).
7. 5-O-(1-Carboxyvinyl)-3-phosphoshikimate <=> Chorismate. 5-O-(1-Carboxyvinyl)-3-phosphoshikimate <=> Chorismate + Orthophosphate (R01714, EC 4.2.3.5). Catalysed by chorismate synthase: aroF (ERDMAN_2796).

Tryptophan biosynthesis, chorismate => tryptophan (module M00023, partly present):
1. Chorismate <=> Anthranilate. Chorismate + Ammonia <=> Anthranilate + Pyruvate + H2O (R00985, EC 4.1.3.27). Catalysed by anthranilate synthase component I: trpE (ERDMAN_1769). Alternatively: Chorismate + L-Glutamine <=> Anthranilate + Pyruvate + L-Glutamate (R00986, EC 4.1.3.27). Catalysed by anthranilate synthase component I: trpE.
2. Anthranilate <=> N-(5-Phospho-D-ribosyl)anthranilate. Reaction R01073. No gene is listed for this step.
3. N-(5-Phospho-D-ribosyl)anthranilate <=> 1-(2-Carboxyphenylamino)-1-deoxy-D-ribulose 5-phosphate (R03509, EC 5.3.1.24). Catalysed by phosphoribosyl isomerase A: hisA.
4. 1-(2-Carboxyphenylamino)-1-deoxy-D-ribulose 5-phosphate <=> Indoleglycerol phosphate. 1-(2-Carboxyphenylamino)-1-deoxy-D-ribulose 5-phosphate <=> Indoleglycerol phosphate + CO2 + H2O (R03508, EC 4.1.1.48). Catalysed by indole-3-glycerol phosphate synthase: trpC (ERDMAN_1771).
